Cardiolipin Biosynthesis CL(20:3(11Z,14Z,17Z)/22:6(4Z,7Z,10Z,13Z,16Z,19Z)/16:0/22:5(4Z,7Z,10Z,13Z,16Z)) (SMP0256251)

Organism: Homo sapiens
Category: Metabolite Pathway / Metabolic

Description
Cardiolipin (CL) is an important component of the inner mitochondrial membrane where it constitutes about 20% of the total lipid composition. It is essential for the optimal function of numerous enzymes that are involved in mitochondrial energy metabolism (Wikipedia). Cardiolipin biosynthesis occurs mainly in the mitochondria, but there also exists an alternative synthesis route for CDP-diacylglycerol that takes place in the endoplasmic reticulum. This second route may supplement this pathway. All membrane-localized enzymes are coloured dark green in the image. First, dihydroxyacetone phosphate (or glycerone phosphate) from glycolysis is used by the cytosolic enzyme glycerol-3-phosphate dehydrogenase [NAD(+)] to synthesize sn-glycerol 3-phosphate. Second, the mitochondrial outer membrane enzyme glycerol-3-phosphate acyltransferase esterifies an acyl-group to the sn-1 position of sn-glycerol 3-phosphate to form 1-acyl-sn-glycerol 3-phosphate (lysophosphatidic acid or LPA). Third, the enzyme 1-acyl-sn-glycerol-3-phosphate acyltransferase converts LPA into phosphatidic acid (PA or 1,2-diacyl-sn-glycerol 3-phosphate) by esterifying an acyl-group to the sn-2 position of the glycerol backbone. PA is then transferred to the inner mitochondrial membrane to continue cardiolipin synthesis. Fourth, magnesium-dependent phosphatidate cytidylyltransferase catalyzes the conversion of PA into CDP-diacylglycerol. Fifth, CDP-diacylglycerol--glycerol-3-phosphate 3-phosphatidyltransferase synthesizes phosphatidylglycerophosphate (PGP). Sixth, phosphatidylglycerophosphatase and protein-tyrosine phosphatase dephosphorylates PGP to form phosphatidylglycerol (PG). Last, cardiolipin synthase catalyzes the synthesis of cardiolipin by transferring a phosphatidyl group from a second CDP-diacylglycerol to PG. It requires a divalent metal cation cofactor.

Proteins
Glycerol-3-phosphate dehydrogenase [NAD(+)], cytoplasmic (GPD1, P21695); 1-Acyl-sn-glycerol-3-phosphate acyltransferase epsilon (AGPAT5, Q9NUQ2); Phosphatidate cytidylyltransferase 2 (CDS2, O95674); CDP-diacylglycerol--glycerol-3-phosphate 3-phosphatidyltransferase, mitochondrial (PGS1, Q32NB8); Phosphatidylglycerophosphatase and protein-tyrosine phosphatase 1 (PTPMT1, Q8WUK0); Cardiolipin synthase (CRLS1, Q9UJA2); Glycerol-3-phosphate acyltransferase

Genes in the diagram
GPAM

Metabolites
CDP-DG(16:0/22:5(4Z,7Z,10Z,13Z,16Z)); Coenzyme A; Cytidine monophosphate; Cytidine triphosphate; Dihydroxyacetone phosphate; Docosahexaenoyl-CoA; Eicosatrienoyl-CoA; Glycerol 3-phosphate; Hydrogen Ion; NAD; NADH; PG(16:0/16:0); Phosphate; Pyrophosphate; Water

Reactions among these elements
1. Dihydroxyacetone phosphate + NADH => Glycerol 3-phosphate + NAD; catalysed by Glycerol-3-phosphate dehydrogenase [NAD(+)], cytoplasmic (GPD1)

References
PMID 16678169, PMID 21173190, PMID 22409430, PMID 16460752, PMID 24549054, PMID 7772607, PMID 14702039, PMID 17974005